Lightreactions in an organism or community that the file does not name
Subsystem of Model Exported from COBRA Toolbox (emilpaulitz/PCM), a genome-scale metabolic model of an organism or community that the file does not name. It holds 6 reactions and 54 genes.

- NADP+ + H+, proton + 2 Reduced ferredoxin ⇌ NADPH + 2 Oxidized ferredoxin in the chloroplast. Ferredoxin:NADP+ oxidoreductase (EC 1.18.1.2), encoded by At1g20020 and At5g66190.
- Oxidized ferredoxin + Photon + Reduced plastocyanin → Reduced ferredoxin + Oxidized plastocyanin in the chloroplast. photosystem I (EC 1.97.1.12), encoded by (lcl_NC_042505.1_prot_YP_009646812.1_27 and lcl_NC_042505.1_prot_YP_009646813.1_28 and AtCg00510 and lcl_NC_042505.1_prot_YP_009646833.1_48 and lcl_NC_042505.1_prot_YP_009646861.1_76 and lcl_LVLJ01000840.1_prot_OAE32371.1_8599 and At1g08380 and At1g30380 and At1g31330 and At1g52230 and At1g55670 and At2g20260 and At2g46820 and At4g12800 and At5g64040) or (lcl_NC_042505.1_prot_YP_009646812.1_27 and lcl_NC_042505.1_prot_YP_009646813.1_28 and AtCg00510 and lcl_NC_042505.1_prot_YP_009646833.1_48 and lcl_NC_042505.1_prot_YP_009646861.1_76 and lcl_LVLJ01000840.1_prot_OAE32371.1_8599 and At1g08380 and At1g30380 and At1g31330 and At1g55670 and At2g20260 and At2g46820 and At3g16140 and At4g12800 and At5g64040) or (lcl_NC_042505.1_prot_YP_009646812.1_27 and lcl_NC_042505.1_prot_YP_009646813.1_28 and AtCg00510 and lcl_NC_042505.1_prot_YP_009646833.1_48 and lcl_NC_042505.1_prot_YP_009646861.1_76 and lcl_LVLJ01000840.1_prot_OAE32371.1_8599 and At1g08380 and At1g30380 and At1g31330 and At1g52230 and At1g55670 and At2g46820 and At4g12800 and At4g28750 and At5g64040) or (lcl_NC_042505.1_prot_YP_009646812.1_27 and lcl_NC_042505.1_prot_YP_009646813.1_28 and AtCg00510 and lcl_NC_042505.1_prot_YP_009646833.1_48 and lcl_NC_042505.1_prot_YP_009646861.1_76 and At1g08380 and At1g30380 and At1g31330 and At1g52230 and At1g55670 and At2g20260 and At2g46820 and lcl_LVLJ01000840.1_prot_OAE32371.1_8599 and At4g12800 and At5g64040) or (lcl_NC_042505.1_prot_YP_009646812.1_27 and lcl_NC_042505.1_prot_YP_009646813.1_28 and AtCg00510 and lcl_NC_042505.1_prot_YP_009646833.1_48 and lcl_NC_042505.1_prot_YP_009646861.1_76 and lcl_LVLJ01000840.1_prot_OAE32371.1_8599 and At1g08380 and At1g30380 and At1g31330 and At1g55670 and At2g46820 and At3g16140 and At4g12800 and At4g28750 and At5g64040) or (lcl_NC_042505.1_prot_YP_009646812.1_27 and lcl_NC_042505.1_prot_YP_009646813.1_28 and AtCg00510 and lcl_NC_042505.1_prot_YP_009646833.1_48 and lcl_NC_042505.1_prot_YP_009646861.1_76 and At1g08380 and At1g30380 and At1g31330 and At1g55670 and At2g20260 and At2g46820 and At3g16140 and lcl_LVLJ01000840.1_prot_OAE32371.1_8599 and At4g12800 and At5g64040) or (lcl_NC_042505.1_prot_YP_009646812.1_27 and lcl_NC_042505.1_prot_YP_009646813.1_28 and AtCg00510 and lcl_NC_042505.1_prot_YP_009646833.1_48 and lcl_NC_042505.1_prot_YP_009646861.1_76 and At1g08380 and At1g30380 and At1g31330 and At1g52230 and At1g55670 and At2g46820 and lcl_LVLJ01000840.1_prot_OAE32371.1_8599 and At4g12800 and At4g28750 and At5g64040) or (lcl_NC_042505.1_prot_YP_009646812.1_27 and lcl_NC_042505.1_prot_YP_009646813.1_28 and AtCg00510 and lcl_NC_042505.1_prot_YP_009646833.1_48 and lcl_NC_042505.1_prot_YP_009646861.1_76 and At1g08380 and At1g30380 and At1g31330 and At1g55670 and At2g46820 and At3g16140 and lcl_LVLJ01000840.1_prot_OAE32371.1_8599 and At4g12800 and At4g28750 and At5g64040).
- 6 H+, proton [chloroplast] + 2 Reduced ferredoxin [chloroplast] + Plastoquinone-9 [chloroplast] → 2 Oxidized ferredoxin [chloroplast] + Plastoquinol-9 [chloroplast] + 4 H+, proton [thylakoidLumen]. ferredoxin---quinone oxidoreductase (H+-translocating); NDH-1L complex; 7.1.1.10 (EC 7.1.1.-), encoded by lcl_NC_042505.1_prot_YP_009646817.1_32 or lcl_NC_042505.1_prot_YP_009646866.1_81.
- Adenosine 5-diphosphate [chloroplast] + Orthophosphate [chloroplast] + 4 H+, proton [thylakoidLumen] ⇌ H2O, water [chloroplast] + Adenosine 5-triphosphate [chloroplast] + 3 H+, proton [chloroplast]. ATPase_h (EC 3.6.3.14), encoded by lcl_NC_042505.1_prot_YP_009646799.1_14 and AtCg00130 and lcl_NC_042505.1_prot_YP_009646797.1_12 and lcl_NC_042505.1_prot_YP_009646796.1_11 and AtCg00470 and (lcl_LVLJ01004052.1_prot_OAE18513.1_16399 or lcl_NC_042505.1_prot_YP_009646820.1_35).
- 2 H2O, water [chloroplast] + 4 H+, proton [chloroplast] + 4 Photon [chloroplast] + 2 Plastoquinone-9 [chloroplast] → O2, oxygen [chloroplast] + 2 Plastoquinol-9 [chloroplast] + 4 H+, proton [thylakoidLumen]. photosystem II (EC 1.10.3.9), encoded by (lcl_NC_042505.1_prot_YP_009646806.1_21 and AtCg00070 and lcl_NC_042505.1_prot_YP_009646803.1_18 and lcl_NC_042505.1_prot_YP_009646789.1_4 and lcl_NC_042505.1_prot_YP_009646808.1_23 and lcl_NC_042505.1_prot_YP_009646809.1_24 and lcl_NC_042505.1_prot_YP_009646810.1_25 and lcl_NC_042505.1_prot_YP_009646827.1_42 and lcl_NC_042505.1_prot_YP_009646828.1_43 and lcl_NC_042505.1_prot_YP_009646829.1_44 and lcl_NC_042505.1_prot_YP_009646830.1_45 and lcl_NC_042505.1_prot_YP_009646838.1_53 and lcl_NC_042505.1_prot_YP_009646839.1_54 and lcl_NC_042505.1_prot_YP_009646840.1_55 and AtCg00710 and At1g06680 and At1g44575 and At1g67740 and At1g79040 and At2g06520 and At2g30570 and At3g21055 and At3g50820 and At4g05180) or (lcl_NC_042505.1_prot_YP_009646806.1_21 and AtCg00070 and lcl_NC_042505.1_prot_YP_009646803.1_18 and lcl_NC_042505.1_prot_YP_009646789.1_4 and lcl_NC_042505.1_prot_YP_009646808.1_23 and lcl_NC_042505.1_prot_YP_009646809.1_24 and lcl_NC_042505.1_prot_YP_009646810.1_25 and lcl_NC_042505.1_prot_YP_009646827.1_42 and lcl_NC_042505.1_prot_YP_009646828.1_43 and lcl_NC_042505.1_prot_YP_009646829.1_44 and lcl_NC_042505.1_prot_YP_009646830.1_45 and lcl_NC_042505.1_prot_YP_009646838.1_53 and lcl_NC_042505.1_prot_YP_009646839.1_54 and lcl_NC_042505.1_prot_YP_009646840.1_55 and AtCg00710 and At1g06680 and At1g44575 and At1g67740 and At1g79040 and At2g06520 and At2g30570 and At3g21055 and At3g50820 and At4g21280) or (lcl_NC_042505.1_prot_YP_009646806.1_21 and AtCg00070 and lcl_NC_042505.1_prot_YP_009646803.1_18 and lcl_NC_042505.1_prot_YP_009646789.1_4 and lcl_NC_042505.1_prot_YP_009646808.1_23 and lcl_NC_042505.1_prot_YP_009646809.1_24 and lcl_NC_042505.1_prot_YP_009646810.1_25 and lcl_NC_042505.1_prot_YP_009646827.1_42 and lcl_NC_042505.1_prot_YP_009646828.1_43 and lcl_NC_042505.1_prot_YP_009646829.1_44 and lcl_NC_042505.1_prot_YP_009646830.1_45 and lcl_NC_042505.1_prot_YP_009646838.1_53 and lcl_NC_042505.1_prot_YP_009646839.1_54 and lcl_NC_042505.1_prot_YP_009646840.1_55 and AtCg00710 and At1g06680 and At1g44575 and At1g67740 and At1g79040 and At2g06520 and At2g30570 and At3g21055 and At4g05180 and At5g66570) or (lcl_NC_042505.1_prot_YP_009646806.1_21 and AtCg00070 and lcl_NC_042505.1_prot_YP_009646803.1_18 and lcl_NC_042505.1_prot_YP_009646789.1_4 and lcl_NC_042505.1_prot_YP_009646808.1_23 and lcl_NC_042505.1_prot_YP_009646809.1_24 and lcl_NC_042505.1_prot_YP_009646810.1_25 and lcl_NC_042505.1_prot_YP_009646827.1_42 and lcl_NC_042505.1_prot_YP_009646828.1_43 and lcl_NC_042505.1_prot_YP_009646829.1_44 and lcl_NC_042505.1_prot_YP_009646830.1_45 and lcl_NC_042505.1_prot_YP_009646838.1_53 and lcl_NC_042505.1_prot_YP_009646839.1_54 and lcl_NC_042505.1_prot_YP_009646840.1_55 and AtCg00710 and At1g06680 and At1g44575 and At1g67740 and At1g79040 and At2g06520 and At2g30570 and At3g21055 and At4g21280 and At5g66570).
- 2 H+, proton [chloroplast] + 2 Oxidized plastocyanin [chloroplast] + Plastoquinol-9 [chloroplast] → 2 Reduced plastocyanin [chloroplast] + Plastoquinone-9 [chloroplast] + 4 H+, proton [thylakoidLumen]. Plastoquinol:oxidized-plastocyanin oxidoreductase (EC 7.1.1.6), no gene assigned.